AGORA2 Eubacterium limosum KIST612: Ubiquinone and other terpenoid-quinone biosynthesis
Organism: Eubacterium limosum KIST612
3 reactions and 2 genes.

1. S-adenosylmethione:2-demthylmenaquinone methyltransferase (menaquinone 8)
   2-Demethylmenaquinone 8 + S-Adenosyl-L-methionine <=> S-Adenosyl-L-homocysteine + H+ + Menaquinone 8  (cytosol)
   Genes: g.3647.peg.261
   MetaNetX MNXR68360

2. 2-heptaprenyl-1,4-naphthoquinone methyltransferase (EC 2.1.1.163), EC 2.1.1.-
   S-Adenosyl-L-methionine + Demethylphylloquinone <=> S-Adenosyl-L-homocysteine + H+ + phylloquinone  (cytosol)
   Genes: g.3647.peg.261
   MetaNetX MNXR74897

3. O-succinylbenzoate-CoA synthase, EC 4.2.1.-
   2-Succinyl-6-hydroxy-2,4-cyclohexadiene-1-carboxylate => H2O + o-Succinylbenzoate  (cytosol)
   Genes: 903814.3.1129.peg
   MetaNetX MNXR4945